Transport, extracellular in Carnobacterium maltaromaticum (part 2 of 2)
Subsystem of Carnobacterium_maltaromaticum_S39_bc39_testmultiplegenomes (TheMEMOLab/SalmonMicrobialGenomeAtlas_SMGA), a genome-scale metabolic model of Carnobacterium maltaromaticum. It holds 115 reactions and 250 genes.

68. potassium irreversible transport  via proton symport
   proton [extracellular space] + potassium [extracellular space] -> proton [cytosol] + potassium [cytosol]
   Genes: Carnobacterium_maltaromaticum_S39_bc39__testmultiplegenomes.RAST.CDS.4155 or Carnobacterium_maltaromaticum_S39_bc39__testmultiplegenomes.RAST.CDS.4154

69. L-leucine transport via ABC system
   ATP [cytosol] + Water [cytosol] + L-leucine [extracellular space] -> ADP [cytosol] + proton [cytosol] + L-leucine [cytosol] + hydrogenphosphate [cytosol]
   Genes: Carnobacterium_maltaromaticum_S39_bc39__testmultiplegenomes.RAST.CDS.1260 or Carnobacterium_maltaromaticum_S39_bc39__testmultiplegenomes.RAST.CDS.1261 or (Carnobacterium_maltaromaticum_S39_bc39__testmultiplegenomes.RAST.CDS.1256 or Carnobacterium_maltaromaticum_S39_bc39__testmultiplegenomes.RAST.CDS.1257 or Carnobacterium_maltaromaticum_S39_bc39__testmultiplegenomes.RAST.CDS.1258) or Carnobacterium_maltaromaticum_S39_bc39__testmultiplegenomes.RAST.CDS.1259 or Carnobacterium_maltaromaticum_S39_bc39__testmultiplegenomes.RAST.CDS.1262

70. maltose transport via ABC system, EC 3.6.3.19
   ATP [cytosol] + Water [cytosol] + Maltose [extracellular space] -> ADP [cytosol] + proton [cytosol] + Maltose [cytosol] + hydrogenphosphate [cytosol]
   Genes: (Carnobacterium_maltaromaticum_S39_bc39__testmultiplegenomes.RAST.CDS.3403 or Carnobacterium_maltaromaticum_S39_bc39__testmultiplegenomes.RAST.CDS.3402) or (Carnobacterium_maltaromaticum_S39_bc39__testmultiplegenomes.RAST.CDS.742 or Carnobacterium_maltaromaticum_S39_bc39__testmultiplegenomes.RAST.CDS.3204) or Carnobacterium_maltaromaticum_S39_bc39__testmultiplegenomes.RAST.CDS.3400 or (Carnobacterium_maltaromaticum_S39_bc39__testmultiplegenomes.RAST.CDS.3205 or Carnobacterium_maltaromaticum_S39_bc39__testmultiplegenomes.RAST.CDS.1059) or Carnobacterium_maltaromaticum_S39_bc39__testmultiplegenomes.RAST.CDS.3399

71. maltose transport via PEP:Pyr PTS
   Maltose [extracellular space] + Phosphoenolpyruvate [cytosol] -> Maltose 6-phosphate [cytosol] + Pyruvate [cytosol]
   Genes: Carnobacterium_maltaromaticum_S39_bc39__testmultiplegenomes.RAST.CDS.3239 or (Carnobacterium_maltaromaticum_S39_bc39__testmultiplegenomes.RAST.CDS.680 or Carnobacterium_maltaromaticum_S39_bc39__testmultiplegenomes.RAST.CDS.681) or Carnobacterium_maltaromaticum_S39_bc39__testmultiplegenomes.RAST.CDS.1134 or Carnobacterium_maltaromaticum_S39_bc39__testmultiplegenomes.RAST.CDS.1134 or (Carnobacterium_maltaromaticum_S39_bc39__testmultiplegenomes.RAST.CDS.681 or Carnobacterium_maltaromaticum_S39_bc39__testmultiplegenomes.RAST.CDS.680)

72. L-malate reversible transport via proton symport
   proton [extracellular space] + L-malate [extracellular space] <-> proton [cytosol] + L-malate [cytosol]
   Genes: Carnobacterium_maltaromaticum_S39_bc39__testmultiplegenomes.RAST.CDS.226

73. D-mannose transport via PEP:Pyr PTS
   D-Mannose [extracellular space] + Phosphoenolpyruvate [cytosol] -> D-Mannose 6-phosphate [cytosol] + Pyruvate [cytosol]
   Genes: (Carnobacterium_maltaromaticum_S39_bc39__testmultiplegenomes.RAST.CDS.1467 or Carnobacterium_maltaromaticum_S39_bc39__testmultiplegenomes.RAST.CDS.354) or Carnobacterium_maltaromaticum_S39_bc39__testmultiplegenomes.RAST.CDS.3239 or (Carnobacterium_maltaromaticum_S39_bc39__testmultiplegenomes.RAST.CDS.352 or Carnobacterium_maltaromaticum_S39_bc39__testmultiplegenomes.RAST.CDS.1463) or (Carnobacterium_maltaromaticum_S39_bc39__testmultiplegenomes.RAST.CDS.1465 or Carnobacterium_maltaromaticum_S39_bc39__testmultiplegenomes.RAST.CDS.352) or (Carnobacterium_maltaromaticum_S39_bc39__testmultiplegenomes.RAST.CDS.353 or Carnobacterium_maltaromaticum_S39_bc39__testmultiplegenomes.RAST.CDS.1466)

74. L-methionyl-L-alanine transport via ABC system
   ATP [cytosol] + Water [cytosol] + L-methionyl-L-alanine [extracellular space] -> ADP [cytosol] + proton [cytosol] + L-methionyl-L-alanine [cytosol] + hydrogenphosphate [cytosol]
   Genes: Carnobacterium_maltaromaticum_S39_bc39__testmultiplegenomes.RAST.CDS.3435

75. D-methionine transport via ABC system
   ATP [cytosol] + Water [cytosol] + D-Methionine [extracellular space] -> ADP [cytosol] + proton [cytosol] + D-Methionine [cytosol] + hydrogenphosphate [cytosol]
   Genes: (Carnobacterium_maltaromaticum_S39_bc39__testmultiplegenomes.RAST.CDS.440 or Carnobacterium_maltaromaticum_S39_bc39__testmultiplegenomes.RAST.CDS.3969 or Carnobacterium_maltaromaticum_S39_bc39__testmultiplegenomes.RAST.CDS.3970 or Carnobacterium_maltaromaticum_S39_bc39__testmultiplegenomes.RAST.CDS.1421) and (Carnobacterium_maltaromaticum_S39_bc39__testmultiplegenomes.RAST.CDS.1420 or Carnobacterium_maltaromaticum_S39_bc39__testmultiplegenomes.RAST.CDS.3967 or Carnobacterium_maltaromaticum_S39_bc39__testmultiplegenomes.RAST.CDS.3968)

76. L-methionine S-oxide transport via ABC system
   ATP [cytosol] + Water [cytosol] + L-Methionine Sulfoxide [extracellular space] -> ADP [cytosol] + proton [cytosol] + L-Methionine Sulfoxide [cytosol] + hydrogenphosphate [cytosol]
   Genes: (Carnobacterium_maltaromaticum_S39_bc39__testmultiplegenomes.RAST.CDS.3967 or Carnobacterium_maltaromaticum_S39_bc39__testmultiplegenomes.RAST.CDS.1420 or Carnobacterium_maltaromaticum_S39_bc39__testmultiplegenomes.RAST.CDS.3968) and (Carnobacterium_maltaromaticum_S39_bc39__testmultiplegenomes.RAST.CDS.1421 or Carnobacterium_maltaromaticum_S39_bc39__testmultiplegenomes.RAST.CDS.3970 or Carnobacterium_maltaromaticum_S39_bc39__testmultiplegenomes.RAST.CDS.3969 or Carnobacterium_maltaromaticum_S39_bc39__testmultiplegenomes.RAST.CDS.440)

77. L-methionine R-oxide transport via ABC system
   ATP [cytosol] + Water [cytosol] + L-methionine-R-sulfoxide [extracellular space] -> ADP [cytosol] + proton [cytosol] + L-methionine-R-sulfoxide [cytosol] + hydrogenphosphate [cytosol]
   Genes: (Carnobacterium_maltaromaticum_S39_bc39__testmultiplegenomes.RAST.CDS.3969 or Carnobacterium_maltaromaticum_S39_bc39__testmultiplegenomes.RAST.CDS.440 or Carnobacterium_maltaromaticum_S39_bc39__testmultiplegenomes.RAST.CDS.1421 or Carnobacterium_maltaromaticum_S39_bc39__testmultiplegenomes.RAST.CDS.3970) and (Carnobacterium_maltaromaticum_S39_bc39__testmultiplegenomes.RAST.CDS.1420 or Carnobacterium_maltaromaticum_S39_bc39__testmultiplegenomes.RAST.CDS.3967 or Carnobacterium_maltaromaticum_S39_bc39__testmultiplegenomes.RAST.CDS.3968)

78. L-methionine transport via ABC system
   ATP [cytosol] + Water [cytosol] + L-methionine [extracellular space] -> ADP [cytosol] + proton [cytosol] + L-methionine [cytosol] + hydrogenphosphate [cytosol]
   Genes: ((Carnobacterium_maltaromaticum_S39_bc39__testmultiplegenomes.RAST.CDS.3968 or Carnobacterium_maltaromaticum_S39_bc39__testmultiplegenomes.RAST.CDS.1420 or Carnobacterium_maltaromaticum_S39_bc39__testmultiplegenomes.RAST.CDS.3967) and (Carnobacterium_maltaromaticum_S39_bc39__testmultiplegenomes.RAST.CDS.3969 or Carnobacterium_maltaromaticum_S39_bc39__testmultiplegenomes.RAST.CDS.440 or Carnobacterium_maltaromaticum_S39_bc39__testmultiplegenomes.RAST.CDS.3970 or Carnobacterium_maltaromaticum_S39_bc39__testmultiplegenomes.RAST.CDS.1421)) or (Carnobacterium_maltaromaticum_S39_bc39__testmultiplegenomes.RAST.CDS.3965 or Carnobacterium_maltaromaticum_S39_bc39__testmultiplegenomes.RAST.CDS.3964 or Carnobacterium_maltaromaticum_S39_bc39__testmultiplegenomes.RAST.CDS.1419 or Carnobacterium_maltaromaticum_S39_bc39__testmultiplegenomes.RAST.CDS.3966)

79. mannitol transport via PEP:Pyr PTS
   D-Mannitol [extracellular space] + Phosphoenolpyruvate [cytosol] -> D-Mannitol 1-phosphate [cytosol] + Pyruvate [cytosol]
   Genes: Carnobacterium_maltaromaticum_S39_bc39__testmultiplegenomes.RAST.CDS.3239 or (Carnobacterium_maltaromaticum_S39_bc39__testmultiplegenomes.RAST.CDS.534 or Carnobacterium_maltaromaticum_S39_bc39__testmultiplegenomes.RAST.CDS.531 or Carnobacterium_maltaromaticum_S39_bc39__testmultiplegenomes.RAST.CDS.532 or Carnobacterium_maltaromaticum_S39_bc39__testmultiplegenomes.RAST.CDS.2629 or Carnobacterium_maltaromaticum_S39_bc39__testmultiplegenomes.RAST.CDS.533 or Carnobacterium_maltaromaticum_S39_bc39__testmultiplegenomes.RAST.CDS.530) or (Carnobacterium_maltaromaticum_S39_bc39__testmultiplegenomes.RAST.CDS.534 or Carnobacterium_maltaromaticum_S39_bc39__testmultiplegenomes.RAST.CDS.531 or Carnobacterium_maltaromaticum_S39_bc39__testmultiplegenomes.RAST.CDS.532 or Carnobacterium_maltaromaticum_S39_bc39__testmultiplegenomes.RAST.CDS.530 or Carnobacterium_maltaromaticum_S39_bc39__testmultiplegenomes.RAST.CDS.533 or Carnobacterium_maltaromaticum_S39_bc39__testmultiplegenomes.RAST.CDS.2629) or (Carnobacterium_maltaromaticum_S39_bc39__testmultiplegenomes.RAST.CDS.2627 or Carnobacterium_maltaromaticum_S39_bc39__testmultiplegenomes.RAST.CDS.532)

80. manganese transport via ABC system, EC 3.6.3.35
   ATP [cytosol] + Water [cytosol] + Mn2+ [extracellular space] -> ADP [cytosol] + proton [cytosol] + Mn2+ [cytosol] + hydrogenphosphate [cytosol]
   Genes: Carnobacterium_maltaromaticum_S39_bc39__testmultiplegenomes.RAST.CDS.4393 and Carnobacterium_maltaromaticum_S39_bc39__testmultiplegenomes.RAST.CDS.4394 and (Carnobacterium_maltaromaticum_S39_bc39__testmultiplegenomes.RAST.CDS.4392 or Carnobacterium_maltaromaticum_S39_bc39__testmultiplegenomes.RAST.CDS.4391)

81. manganese transport in via proton symport
   proton [extracellular space] + Mn2+ [extracellular space] -> proton [cytosol] + Mn2+ [cytosol]
   Genes: Carnobacterium_maltaromaticum_S39_bc39__testmultiplegenomes.RAST.CDS.2426 or Carnobacterium_maltaromaticum_S39_bc39__testmultiplegenomes.RAST.CDS.2427 or Carnobacterium_maltaromaticum_S39_bc39__testmultiplegenomes.RAST.CDS.2428

82. Uptake of Nicotinic Acid
   Nicotinate [extracellular space] -> Nicotinate [cytosol]

83. Sodium Proton Antiporter (H:Na Is 1:1)
   proton [extracellular space] + Sodium [cytosol] <-> proton [cytosol] + Sodium [extracellular space]
   Genes: (Carnobacterium_maltaromaticum_S39_bc39__testmultiplegenomes.RAST.CDS.715 or Carnobacterium_maltaromaticum_S39_bc39__testmultiplegenomes.RAST.CDS.714 or Carnobacterium_maltaromaticum_S39_bc39__testmultiplegenomes.RAST.CDS.2964 or Carnobacterium_maltaromaticum_S39_bc39__testmultiplegenomes.RAST.CDS.3294 or Carnobacterium_maltaromaticum_S39_bc39__testmultiplegenomes.RAST.CDS.4347 or Carnobacterium_maltaromaticum_S39_bc39__testmultiplegenomes.RAST.CDS.3293) or (Carnobacterium_maltaromaticum_S39_bc39__testmultiplegenomes.RAST.CDS.715 or Carnobacterium_maltaromaticum_S39_bc39__testmultiplegenomes.RAST.CDS.714 or Carnobacterium_maltaromaticum_S39_bc39__testmultiplegenomes.RAST.CDS.2964 or Carnobacterium_maltaromaticum_S39_bc39__testmultiplegenomes.RAST.CDS.3294 or Carnobacterium_maltaromaticum_S39_bc39__testmultiplegenomes.RAST.CDS.4347 or Carnobacterium_maltaromaticum_S39_bc39__testmultiplegenomes.RAST.CDS.3293) or Carnobacterium_maltaromaticum_S39_bc39__testmultiplegenomes.RAST.CDS.975 or Carnobacterium_maltaromaticum_S39_bc39__testmultiplegenomes.RAST.CDS.95 or Carnobacterium_maltaromaticum_S39_bc39__testmultiplegenomes.RAST.CDS.96 or Carnobacterium_maltaromaticum_S39_bc39__testmultiplegenomes.RAST.CDS.94 or Carnobacterium_maltaromaticum_S39_bc39__testmultiplegenomes.RAST.CDS.986 or (Carnobacterium_maltaromaticum_S39_bc39__testmultiplegenomes.RAST.CDS.1734 or Carnobacterium_maltaromaticum_S39_bc39__testmultiplegenomes.RAST.CDS.477) or (Carnobacterium_maltaromaticum_S39_bc39__testmultiplegenomes.RAST.CDS.3855 or Carnobacterium_maltaromaticum_S39_bc39__testmultiplegenomes.RAST.CDS.3856) or Carnobacterium_maltaromaticum_S39_bc39__testmultiplegenomes.RAST.CDS.2128 or Carnobacterium_maltaromaticum_S39_bc39__testmultiplegenomes.RAST.CDS.2131 or Carnobacterium_maltaromaticum_S39_bc39__testmultiplegenomes.RAST.CDS.4369

84. Transport of Ammonium ion
   Ammonium [extracellular space] <-> Ammonium [cytosol]

85. O2 transport in via diffusion
   O2 [extracellular space] -> O2 [cytosol]

86. Lead (Pb+2) ABC transporter
   ATP [cytosol] + Water [cytosol] + Lead [cytosol] -> ADP [cytosol] + proton [cytosol] + Lead [extracellular space] + hydrogenphosphate [cytosol]
   Genes: Carnobacterium_maltaromaticum_S39_bc39__testmultiplegenomes.RAST.CDS.4338 or Carnobacterium_maltaromaticum_S39_bc39__testmultiplegenomes.RAST.CDS.3378 or Carnobacterium_maltaromaticum_S39_bc39__testmultiplegenomes.RAST.CDS.2098 or Carnobacterium_maltaromaticum_S39_bc39__testmultiplegenomes.RAST.CDS.46 or Carnobacterium_maltaromaticum_S39_bc39__testmultiplegenomes.RAST.CDS.2097 or Carnobacterium_maltaromaticum_S39_bc39__testmultiplegenomes.RAST.CDS.2099 or Carnobacterium_maltaromaticum_S39_bc39__testmultiplegenomes.RAST.CDS.4336 or Carnobacterium_maltaromaticum_S39_bc39__testmultiplegenomes.RAST.CDS.1070 or Carnobacterium_maltaromaticum_S39_bc39__testmultiplegenomes.RAST.CDS.3377 or Carnobacterium_maltaromaticum_S39_bc39__testmultiplegenomes.RAST.CDS.1093 or Carnobacterium_maltaromaticum_S39_bc39__testmultiplegenomes.RAST.CDS.4337

87. L-phenylalanine reversible transport via proton symport
   proton [extracellular space] + L-phenylalanine [extracellular space] <-> proton [cytosol] + L-phenylalanine [cytosol]

88. phosphate transport via ABC system, EC 3.6.3.27
   ATP [cytosol] + Water [cytosol] + hydrogenphosphate [extracellular space] -> ADP [cytosol] + proton [cytosol] + 2 hydrogenphosphate [cytosol]
   Genes: (Carnobacterium_maltaromaticum_S39_bc39__testmultiplegenomes.RAST.CDS.3722 or Carnobacterium_maltaromaticum_S39_bc39__testmultiplegenomes.RAST.CDS.3723) or Carnobacterium_maltaromaticum_S39_bc39__testmultiplegenomes.RAST.CDS.3721 or (Carnobacterium_maltaromaticum_S39_bc39__testmultiplegenomes.RAST.CDS.3717 or Carnobacterium_maltaromaticum_S39_bc39__testmultiplegenomes.RAST.CDS.3718) or (Carnobacterium_maltaromaticum_S39_bc39__testmultiplegenomes.RAST.CDS.4177 or Carnobacterium_maltaromaticum_S39_bc39__testmultiplegenomes.RAST.CDS.4178 or Carnobacterium_maltaromaticum_S39_bc39__testmultiplegenomes.RAST.CDS.392 or Carnobacterium_maltaromaticum_S39_bc39__testmultiplegenomes.RAST.CDS.4332 or Carnobacterium_maltaromaticum_S39_bc39__testmultiplegenomes.RAST.CDS.4706 or Carnobacterium_maltaromaticum_S39_bc39__testmultiplegenomes.RAST.CDS.4166 or Carnobacterium_maltaromaticum_S39_bc39__testmultiplegenomes.RAST.CDS.395 or Carnobacterium_maltaromaticum_S39_bc39__testmultiplegenomes.RAST.CDS.393 or Carnobacterium_maltaromaticum_S39_bc39__testmultiplegenomes.RAST.CDS.4331 or Carnobacterium_maltaromaticum_S39_bc39__testmultiplegenomes.RAST.CDS.171 or Carnobacterium_maltaromaticum_S39_bc39__testmultiplegenomes.RAST.CDS.1245 or Carnobacterium_maltaromaticum_S39_bc39__testmultiplegenomes.RAST.CDS.396 or Carnobacterium_maltaromaticum_S39_bc39__testmultiplegenomes.RAST.CDS.4097 or Carnobacterium_maltaromaticum_S39_bc39__testmultiplegenomes.RAST.CDS.979 or Carnobacterium_maltaromaticum_S39_bc39__testmultiplegenomes.RAST.CDS.4333 or Carnobacterium_maltaromaticum_S39_bc39__testmultiplegenomes.RAST.CDS.4165 or Carnobacterium_maltaromaticum_S39_bc39__testmultiplegenomes.RAST.CDS.2793 or Carnobacterium_maltaromaticum_S39_bc39__testmultiplegenomes.RAST.CDS.1423) or Carnobacterium_maltaromaticum_S39_bc39__testmultiplegenomes.RAST.CDS.3720

89. Pantothenate reversible transport via proton symport
   proton [extracellular space] + (R)-Pantothenate [extracellular space] <-> proton [cytosol] + (R)-Pantothenate [cytosol]

90. Putrescine-ABC transport, EC 3.6.3.31
   ATP [cytosol] + Water [cytosol] + Putrescine [extracellular space] -> ADP [cytosol] + proton [cytosol] + hydrogenphosphate [cytosol] + Putrescine [cytosol]
   Genes: (Carnobacterium_maltaromaticum_S39_bc39__testmultiplegenomes.RAST.CDS.6 or Carnobacterium_maltaromaticum_S39_bc39__testmultiplegenomes.RAST.CDS.719) or (Carnobacterium_maltaromaticum_S39_bc39__testmultiplegenomes.RAST.CDS.720 or Carnobacterium_maltaromaticum_S39_bc39__testmultiplegenomes.RAST.CDS.4) or (Carnobacterium_maltaromaticum_S39_bc39__testmultiplegenomes.RAST.CDS.717 or Carnobacterium_maltaromaticum_S39_bc39__testmultiplegenomes.RAST.CDS.5) or (Carnobacterium_maltaromaticum_S39_bc39__testmultiplegenomes.RAST.CDS.7 or Carnobacterium_maltaromaticum_S39_bc39__testmultiplegenomes.RAST.CDS.718)

91. riboflavin transport in via proton symport reversible
   proton [extracellular space] + Riboflavin [extracellular space] <-> proton [cytosol] + Riboflavin [cytosol]
   Genes: Carnobacterium_maltaromaticum_S39_bc39__testmultiplegenomes.RAST.CDS.2248

92. D-ribose transport via ABC system, EC 3.6.3.17
   ATP [cytosol] + Water [cytosol] + D-ribose [extracellular space] -> ADP [cytosol] + proton [cytosol] + hydrogenphosphate [cytosol] + D-ribose [cytosol]
   Genes: Carnobacterium_maltaromaticum_S39_bc39__testmultiplegenomes.RAST.CDS.3995 or (Carnobacterium_maltaromaticum_S39_bc39__testmultiplegenomes.RAST.CDS.3994 or Carnobacterium_maltaromaticum_S39_bc39__testmultiplegenomes.RAST.CDS.3993) or (Carnobacterium_maltaromaticum_S39_bc39__testmultiplegenomes.RAST.CDS.3998 or Carnobacterium_maltaromaticum_S39_bc39__testmultiplegenomes.RAST.CDS.3997 or Carnobacterium_maltaromaticum_S39_bc39__testmultiplegenomes.RAST.CDS.3996)

93. salicin transport via PEP:Pyr PTS
   Phosphoenolpyruvate [cytosol] + Salicin [extracellular space] -> Pyruvate [cytosol] + Salicin 6-phosphate [cytosol]
   Genes: Carnobacterium_maltaromaticum_S39_bc39__testmultiplegenomes.RAST.CDS.3239

94. D sorbitol transport via PEPPyr PTS
   Phosphoenolpyruvate [cytosol] + D-glucitol [extracellular space] -> Pyruvate [cytosol] + D-Sorbitol 6-phosphate [cytosol]
   Genes: Carnobacterium_maltaromaticum_S39_bc39__testmultiplegenomes.RAST.CDS.687 or Carnobacterium_maltaromaticum_S39_bc39__testmultiplegenomes.RAST.CDS.690 or Carnobacterium_maltaromaticum_S39_bc39__testmultiplegenomes.RAST.CDS.3239 or (Carnobacterium_maltaromaticum_S39_bc39__testmultiplegenomes.RAST.CDS.688 or Carnobacterium_maltaromaticum_S39_bc39__testmultiplegenomes.RAST.CDS.689) or (Carnobacterium_maltaromaticum_S39_bc39__testmultiplegenomes.RAST.CDS.689 or Carnobacterium_maltaromaticum_S39_bc39__testmultiplegenomes.RAST.CDS.688) or Carnobacterium_maltaromaticum_S39_bc39__testmultiplegenomes.RAST.CDS.1181

95. Siroheme transport via ABC system
   ATP [cytosol] + Water [cytosol] + Siroheme [extracellular space] -> ADP [cytosol] + proton [cytosol] + hydrogenphosphate [cytosol] + Siroheme [cytosol]

96. sulfate transport in via proton symport
   proton [extracellular space] + sulfate [extracellular space] <-> proton [cytosol] + sulfate [cytosol]
   Genes: Carnobacterium_maltaromaticum_S39_bc39__testmultiplegenomes.RAST.CDS.2407 or Carnobacterium_maltaromaticum_S39_bc39__testmultiplegenomes.RAST.CDS.2409 or Carnobacterium_maltaromaticum_S39_bc39__testmultiplegenomes.RAST.CDS.2408

97. spermidine transport via ABC system, EC 3.6.3.31
   ATP [cytosol] + Water [cytosol] + Spermidine [extracellular space] -> ADP [cytosol] + proton [cytosol] + hydrogenphosphate [cytosol] + Spermidine [cytosol]
   Genes: (Carnobacterium_maltaromaticum_S39_bc39__testmultiplegenomes.RAST.CDS.719 or Carnobacterium_maltaromaticum_S39_bc39__testmultiplegenomes.RAST.CDS.6) or (Carnobacterium_maltaromaticum_S39_bc39__testmultiplegenomes.RAST.CDS.4 or Carnobacterium_maltaromaticum_S39_bc39__testmultiplegenomes.RAST.CDS.720) or (Carnobacterium_maltaromaticum_S39_bc39__testmultiplegenomes.RAST.CDS.717 or Carnobacterium_maltaromaticum_S39_bc39__testmultiplegenomes.RAST.CDS.5) or (Carnobacterium_maltaromaticum_S39_bc39__testmultiplegenomes.RAST.CDS.7 or Carnobacterium_maltaromaticum_S39_bc39__testmultiplegenomes.RAST.CDS.718)

98. stachyose transport via ABC system (import)
   ATP [cytosol] + Water [cytosol] + Stachyose [extracellular space] -> ADP [cytosol] + proton [cytosol] + hydrogenphosphate [cytosol] + Stachyose [cytosol]

99. succinate transport via proton symport
   proton [extracellular space] + Succinate [extracellular space] <-> proton [cytosol] + Succinate [cytosol]

100. sucrose transport via PEP:Pyr PTS
   Phosphoenolpyruvate [cytosol] + Sucrose [extracellular space] -> Pyruvate [cytosol] + Sucrose 6-phosphate [cytosol]
   Genes: (Carnobacterium_maltaromaticum_S39_bc39__testmultiplegenomes.RAST.CDS.826 or Carnobacterium_maltaromaticum_S39_bc39__testmultiplegenomes.RAST.CDS.827) or (Carnobacterium_maltaromaticum_S39_bc39__testmultiplegenomes.RAST.CDS.827 or Carnobacterium_maltaromaticum_S39_bc39__testmultiplegenomes.RAST.CDS.826) or Carnobacterium_maltaromaticum_S39_bc39__testmultiplegenomes.RAST.CDS.3239

101. Thiamine Transport in via Proton Antiport
   proton [cytosol] + Thiamin [extracellular space] <-> proton [extracellular space] + Thiamin [cytosol]

102. trehalose transport via PEP:Pyr PTS, EC 2.7.1.69
   Phosphoenolpyruvate [cytosol] + Trehalose [extracellular space] -> Pyruvate [cytosol] + alpha,alpha-Trehalose 6-phosphate [cytosol]
   Genes: (Carnobacterium_maltaromaticum_S39_bc39__testmultiplegenomes.RAST.CDS.165 or Carnobacterium_maltaromaticum_S39_bc39__testmultiplegenomes.RAST.CDS.166) or (Carnobacterium_maltaromaticum_S39_bc39__testmultiplegenomes.RAST.CDS.166 or Carnobacterium_maltaromaticum_S39_bc39__testmultiplegenomes.RAST.CDS.165) or Carnobacterium_maltaromaticum_S39_bc39__testmultiplegenomes.RAST.CDS.3239

103. L-tryptophan reversible transport via proton symport
   proton [extracellular space] + L-tryptophan [extracellular space] <-> proton [cytosol] + L-tryptophan [cytosol]

104. Tetradecanoate transport via proton symport
   proton [extracellular space] + tetradecanoate (n-C14:0) [extracellular space] -> proton [cytosol] + tetradecanoate (n-C14:0) [cytosol]

105. uracil transport in via proton symport
   proton [extracellular space] + uracil [extracellular space] -> proton [cytosol] + uracil [cytosol]
   Genes: Carnobacterium_maltaromaticum_S39_bc39__testmultiplegenomes.RAST.CDS.2503 or Carnobacterium_maltaromaticum_S39_bc39__testmultiplegenomes.RAST.CDS.2503

106. Urea Transport via Facilitate Diffusion
   Urea [extracellular space] <-> Urea [cytosol]
   Genes: Carnobacterium_maltaromaticum_S39_bc39__testmultiplegenomes.RAST.CDS.1398

107. L-valine transport via ABC system
   ATP [cytosol] + Water [cytosol] + L-valine [extracellular space] -> ADP [cytosol] + proton [cytosol] + hydrogenphosphate [cytosol] + L-valine [cytosol]
   Genes: Carnobacterium_maltaromaticum_S39_bc39__testmultiplegenomes.RAST.CDS.1260 or Carnobacterium_maltaromaticum_S39_bc39__testmultiplegenomes.RAST.CDS.1261 or (Carnobacterium_maltaromaticum_S39_bc39__testmultiplegenomes.RAST.CDS.1257 or Carnobacterium_maltaromaticum_S39_bc39__testmultiplegenomes.RAST.CDS.1256 or Carnobacterium_maltaromaticum_S39_bc39__testmultiplegenomes.RAST.CDS.1258) or Carnobacterium_maltaromaticum_S39_bc39__testmultiplegenomes.RAST.CDS.1259 or Carnobacterium_maltaromaticum_S39_bc39__testmultiplegenomes.RAST.CDS.1262

108. xanthine transport in via proton symport
   proton [extracellular space] + Xanthine [extracellular space] -> proton [cytosol] + Xanthine [cytosol]
   Genes: Carnobacterium_maltaromaticum_S39_bc39__testmultiplegenomes.RAST.CDS.1283 or Carnobacterium_maltaromaticum_S39_bc39__testmultiplegenomes.RAST.CDS.1281 or Carnobacterium_maltaromaticum_S39_bc39__testmultiplegenomes.RAST.CDS.1282

109. zinc transport via ABC system, EC 3.6.3.5
   ATP [cytosol] + Water [cytosol] + Zinc [extracellular space] -> ADP [cytosol] + proton [cytosol] + hydrogenphosphate [cytosol] + Zinc [cytosol]
   Genes: (Carnobacterium_maltaromaticum_S39_bc39__testmultiplegenomes.RAST.CDS.929 or Carnobacterium_maltaromaticum_S39_bc39__testmultiplegenomes.RAST.CDS.930) or Carnobacterium_maltaromaticum_S39_bc39__testmultiplegenomes.RAST.CDS.735 or Carnobacterium_maltaromaticum_S39_bc39__testmultiplegenomes.RAST.CDS.734 or Carnobacterium_maltaromaticum_S39_bc39__testmultiplegenomes.RAST.CDS.733

110. Major Facilitator (Mfs) Tcdb:2.A.18.6.3
   L-glutamate [extracellular space] + Sodium [extracellular space] -> L-glutamate [cytosol] + Sodium [cytosol]
   Genes: Carnobacterium_maltaromaticum_S39_bc39__testmultiplegenomes.RAST.CDS.1299 or Carnobacterium_maltaromaticum_S39_bc39__testmultiplegenomes.RAST.CDS.1560 or Carnobacterium_maltaromaticum_S39_bc39__testmultiplegenomes.RAST.CDS.1300

111. Y+Lat2 Utilized Transport
   L-arginine [extracellular space] + Ornithine [cytosol] <-> L-arginine [cytosol] + Ornithine [extracellular space]
   Genes: Carnobacterium_maltaromaticum_S39_bc39__testmultiplegenomes.RAST.CDS.561 or Carnobacterium_maltaromaticum_S39_bc39__testmultiplegenomes.RAST.CDS.560 or Carnobacterium_maltaromaticum_S39_bc39__testmultiplegenomes.RAST.CDS.1411

112. Copper transport via ABC system, EC 3.6.3.4
   ATP [cytosol] + Cu2+ [extracellular space] + Water [cytosol] -> ADP [cytosol] + Cu2+ [cytosol] + proton [cytosol] + hydrogenphosphate [cytosol]
   Genes: Carnobacterium_maltaromaticum_S39_bc39__testmultiplegenomes.RAST.CDS.3377 or Carnobacterium_maltaromaticum_S39_bc39__testmultiplegenomes.RAST.CDS.1070 or Carnobacterium_maltaromaticum_S39_bc39__testmultiplegenomes.RAST.CDS.1093 or Carnobacterium_maltaromaticum_S39_bc39__testmultiplegenomes.RAST.CDS.4337 or Carnobacterium_maltaromaticum_S39_bc39__testmultiplegenomes.RAST.CDS.2099 or Carnobacterium_maltaromaticum_S39_bc39__testmultiplegenomes.RAST.CDS.4336 or Carnobacterium_maltaromaticum_S39_bc39__testmultiplegenomes.RAST.CDS.2098 or Carnobacterium_maltaromaticum_S39_bc39__testmultiplegenomes.RAST.CDS.46 or Carnobacterium_maltaromaticum_S39_bc39__testmultiplegenomes.RAST.CDS.2097 or Carnobacterium_maltaromaticum_S39_bc39__testmultiplegenomes.RAST.CDS.4338 or Carnobacterium_maltaromaticum_S39_bc39__testmultiplegenomes.RAST.CDS.3378

113. Copper export via ATPase, EC 3.6.3, 3.6.3.4
   ATP [cytosol] + Cu2+ [cytosol] + Water [cytosol] -> ADP [cytosol] + Cu2+ [extracellular space] + proton [cytosol] + hydrogenphosphate [cytosol]
   Genes: Carnobacterium_maltaromaticum_S39_bc39__testmultiplegenomes.RAST.CDS.2099 or Carnobacterium_maltaromaticum_S39_bc39__testmultiplegenomes.RAST.CDS.4336 or Carnobacterium_maltaromaticum_S39_bc39__testmultiplegenomes.RAST.CDS.4337 or Carnobacterium_maltaromaticum_S39_bc39__testmultiplegenomes.RAST.CDS.3377 or Carnobacterium_maltaromaticum_S39_bc39__testmultiplegenomes.RAST.CDS.1070 or Carnobacterium_maltaromaticum_S39_bc39__testmultiplegenomes.RAST.CDS.1093 or Carnobacterium_maltaromaticum_S39_bc39__testmultiplegenomes.RAST.CDS.3378 or Carnobacterium_maltaromaticum_S39_bc39__testmultiplegenomes.RAST.CDS.4338 or Carnobacterium_maltaromaticum_S39_bc39__testmultiplegenomes.RAST.CDS.2098 or Carnobacterium_maltaromaticum_S39_bc39__testmultiplegenomes.RAST.CDS.2097 or Carnobacterium_maltaromaticum_S39_bc39__testmultiplegenomes.RAST.CDS.46

114. magnesium transport via ABC system, EC 3.6.3.2
   ATP [cytosol] + Water [cytosol] + magnesium [extracellular space] -> ADP [cytosol] + proton [cytosol] + magnesium [cytosol] + hydrogenphosphate [cytosol]

115. magnesium transport in/out via permease (no H+)
   magnesium [cytosol] <-> magnesium [extracellular space]
   Genes: Carnobacterium_maltaromaticum_S39_bc39__testmultiplegenomes.RAST.CDS.2996 or Carnobacterium_maltaromaticum_S39_bc39__testmultiplegenomes.RAST.CDS.2995 or Carnobacterium_maltaromaticum_S39_bc39__testmultiplegenomes.RAST.CDS.2994 or Carnobacterium_maltaromaticum_S39_bc39__testmultiplegenomes.RAST.CDS.4551 or Carnobacterium_maltaromaticum_S39_bc39__testmultiplegenomes.RAST.CDS.4550 or Carnobacterium_maltaromaticum_S39_bc39__testmultiplegenomes.RAST.CDS.4549 or Carnobacterium_maltaromaticum_S39_bc39__testmultiplegenomes.RAST.CDS.347